Gut microbiome atlas model msp_1567: Citrate cycle (TCA cycle)
Organism: Clostridium disporicum (metagenomic species pangenome msp_1567)
3 reactions.
The model file names no subsystems; reactions are grouped by the subsystem or pathway that their identifiers have in BiGG, VMH, KEGG or MetaCyc, so a group may be only a fragment of its pathway.

reaction | equation | compartment | EC | gene rule | PMID
rxn00250: Pyruvate:carbon-dioxide ligase (ADP-forming) | ATP + Pyruvate + H2CO3 <-> ADP + Phosphate + Oxaloacetate + H+ | cytosol | 6.4.1.1 | - | -
rxn00799: (S)-Malate hydro-lyase | L-Malate <-> H2O + Fumarate | cytosol | 4.2.1.2 | - | -
rxn06109: Succinate:ubiquinone oxidoreductase | Succinate + Q <-> Fumarate + QH2 | cytosol | 1.3.5.1 | - | -